Cardiolipin Biosynthesis CL(14:0/a-17:0/i-18:0/i-21:0) (SMP0202860, PW204553)

Organism: Homo sapiens
Category: Metabolic

Reactions among these elements:
1. Dihydroxyacetone phosphate + NADH => Glycerol 3-phosphate + NAD; catalysed by Glycerol-3-phosphate dehydrogenase [NAD(+)], cytoplasmic (GPD1)
2. Tetradecanoyl-CoA  + Glycerol 3-phosphate => Coenzyme A + LysoPA(14:0/0:0); catalysed by Glycerol-3-phosphate acyltransferase (GPAM), glycerol-3-phosphate acyltransferase

Proteins:
Glycerol-3-phosphate dehydrogenase [NAD(+)], cytoplasmic (GPD1, P21695); 1-Acyl-sn-glycerol-3-phosphate acyltransferase epsilon (AGPAT5, Q9NUQ2); Phosphatidate cytidylyltransferase 2 (CDS2, O95674); CDP-diacylglycerol--glycerol-3-phosphate 3-phosphatidyltransferase, mitochondrial (PGS1, Q32NB8); Phosphatidylglycerophosphatase and protein-tyrosine phosphatase 1 (PTPMT1, Q8WUK0); Cardiolipin synthase (CRLS1, Q9UJA2); Glycerol-3-phosphate acyltransferase

Genes in the diagram:
GPAM

Metabolites:
Anteisoheptadecanoyl-CoA; CDP-DG(i-18:0/i-21:0); Coenzyme A; Cytidine monophosphate; Cytidine triphosphate; Dihydroxyacetone phosphate; Glycerol 3-phosphate; Hydrogen Ion; LysoPA(14:0/0:0); NAD; NADH; PG(16:0/16:0); Phosphate; Pyrophosphate; Tetradecanoyl-CoA ; Water

Summary:
Cardiolipin (CL) is an important component of the inner mitochondrial membrane where it constitutes about 20% of the total lipid composition. It is essential for the optimal function of numerous enzymes that are involved in mitochondrial energy metabolism (Wikipedia). Cardiolipin biosynthesis occurs mainly in the mitochondria, but there also exists an alternative synthesis route for CDP-diacylglycerol that takes place in the endoplasmic reticulum. This second route may supplement this pathway. All membrane-localized enzymes are coloured dark green in the image. First, dihydroxyacetone phosphate (or glycerone phosphate) from glycolysis is used by the cytosolic enzyme glycerol-3-phosphate dehydrogenase [NAD(+)] to synthesize sn-glycerol 3-phosphate. Second, the mitochondrial outer membrane enzyme glycerol-3-phosphate acyltransferase esterifies an acyl-group to the sn-1 position of sn-glycerol 3-phosphate to form 1-acyl-sn-glycerol 3-phosphate (lysophosphatidic acid or LPA). Third, the enzyme 1-acyl-sn-glycerol-3-phosphate acyltransferase converts LPA into phosphatidic acid (PA or 1,2-diacyl-sn-glycerol 3-phosphate) by esterifying an acyl-group to the sn-2 position of the glycerol backbone. PA is then transferred to the inner mitochondrial membrane to continue cardiolipin synthesis. Fourth, magnesium-dependent phosphatidate cytidylyltransferase catalyzes the conversion of PA into CDP-diacylglycerol. Fifth, CDP-diacylglycerol--glycerol-3-phosphate 3-phosphatidyltransferase synthesizes phosphatidylglycerophosphate (PGP). Sixth, phosphatidylglycerophosphatase and protein-tyrosine phosphatase dephosphorylates PGP to form phosphatidylglycerol (PG). Last, cardiolipin synthase catalyzes the synthesis of cardiolipin by transferring a phosphatidyl group from a second CDP-diacylglycerol to PG. It requires a divalent metal cation cofactor.

References:
PMID 16678169, PMID 21173190, PMID 22409430, PMID 16460752, PMID 24549054, PMID 7772607, PMID 14702039, PMID 17974005